Cardiolipin Biosynthesis CL(13:0/17:0/17:0/a-25:0) (SMP0195244)

Organism: Homo sapiens
Category: Metabolite Pathway / Metabolic

Summary:
Cardiolipin (CL) is an important component of the inner mitochondrial membrane where it constitutes about 20% of the total lipid composition. It is essential for the optimal function of numerous enzymes that are involved in mitochondrial energy metabolism (Wikipedia). Cardiolipin biosynthesis occurs mainly in the mitochondria, but there also exists an alternative synthesis route for CDP-diacylglycerol that takes place in the endoplasmic reticulum. This second route may supplement this pathway. All membrane-localized enzymes are coloured dark green in the image. First, dihydroxyacetone phosphate (or glycerone phosphate) from glycolysis is used by the cytosolic enzyme glycerol-3-phosphate dehydrogenase [NAD(+)] to synthesize sn-glycerol 3-phosphate. Second, the mitochondrial outer membrane enzyme glycerol-3-phosphate acyltransferase esterifies an acyl-group to the sn-1 position of sn-glycerol 3-phosphate to form 1-acyl-sn-glycerol 3-phosphate (lysophosphatidic acid or LPA). Third, the enzyme 1-acyl-sn-glycerol-3-phosphate acyltransferase converts LPA into phosphatidic acid (PA or 1,2-diacyl-sn-glycerol 3-phosphate) by esterifying an acyl-group to the sn-2 position of the glycerol backbone. PA is then transferred to the inner mitochondrial membrane to continue cardiolipin synthesis. Fourth, magnesium-dependent phosphatidate cytidylyltransferase catalyzes the conversion of PA into CDP-diacylglycerol. Fifth, CDP-diacylglycerol--glycerol-3-phosphate 3-phosphatidyltransferase synthesizes phosphatidylglycerophosphate (PGP). Sixth, phosphatidylglycerophosphatase and protein-tyrosine phosphatase dephosphorylates PGP to form phosphatidylglycerol (PG). Last, cardiolipin synthase catalyzes the synthesis of cardiolipin by transferring a phosphatidyl group from a second CDP-diacylglycerol to PG. It requires a divalent metal cation cofactor.

References:
PMID 16678169, PMID 21173190, PMID 22409430, PMID 18238778, PMID 16460752, PMID 24549054, PMID 7772607, PMID 14702039, PMID 17974005